Fatty acid synthesis in an organism or community that the file does not name
Subsystem of SRR9205536.asm1 (Gibbons-Lab/2021_microbiome_course_data), a genome-scale metabolic model of an organism or community that the file does not name. It holds 4 reactions and 6 genes.
The model file names no subsystems; reactions are grouped by the subsystem or pathway that their identifiers have in BiGG, VMH, KEGG or MetaCyc, so a group may be only a fragment of its pathway.

- Dodecanoyl-ACP (n-C12:0ACP) + 2 H+ + Malonyl-[acyl-carrier protein] + NADPH → Acyl carrier protein + CO2 + H2O + NADP+ + Cis-tetradec-7-enoyl-[acyl-carrier protein] (n-C14:1) in the cytosol. Fatty acid biosynthesis (n-C14:1), encoded by (k141_22_8 and k141_35_2 and k141_9_13) or (k141_22_8 and k141_31_57 and k141_35_2 and k141_9_13). MetaNetX MNXR99417.
- Acetyl-CoA + 23 H+ + 8 Malonyl CoA + 16 NADPH → 8 CO2 + 9 CoA + 7 H2O + 16 NADP+ + Octadecanoate (n-C18:0) in the cytosol. B-ketoacyl synthetase (octadecanoate) (EC 2.3.1.41), encoded by (k141_22_8 and k141_31_57 and k141_35_2 and k141_50_33) or (k141_22_8 and k141_31_57 and k141_35_2 and k141_37_90 and k141_50_33). MetaNetX MNXR100911.
- Acetyl-CoA + 22 H+ + 8 Malonyl CoA + 15 NADPH → 8 CO2 + 9 CoA + 7 H2O + 15 NADP+ + Octadecenoate (n-C18:1) in the cytosol. B-ketoacyl synthetase (n-C18:1), encoded by (k141_22_8 and k141_31_57 and k141_35_2 and k141_50_33) or (k141_22_8 and k141_31_57 and k141_35_2 and k141_37_90 and k141_50_33). MetaNetX MNXR100915.
- Acetyl-CoA + 19 H+ + 7 Malonyl CoA + 13 NADPH → 7 CO2 + 8 CoA + 6 H2O + Hexadecenoate (n-C16:1) + 13 NADP+ in the cytosol. B-ketoacyl synthetase (n-C16:1), encoded by (k141_22_8 and k141_31_57 and k141_35_2 and k141_50_33) or (k141_22_8 and k141_31_57 and k141_35_2 and k141_37_90 and k141_50_33). MetaNetX MNXR100923.

Genes: k141_22_8, k141_35_2, k141_9_13, k141_31_57, k141_50_33, k141_37_90